blankName (saracardoso/Metabolic_Models): Transport reactions (part 12 of 22)
Organism: Homo sapiens
4034 reactions and 586 genes.

1822. MAR08536
   tyramine-O-sulfate [cytosol] → tyramine-O-sulfate [extracellular]
   MetaNetX MNXR104983 Closed in the default model.

1823. MAR08567
   maltodecaose [cytosol] → maltodecaose [extracellular] Closed in the default model.

1824. MAR08586
   maltose [cytosol] ⇌ maltose [extracellular]
   Genes: SLC2A3
   MetaNetX MNXR101364

1825. MAR08593
   androsterone [cytosol] ⇌ androsterone [extracellular]
   MetaNetX MNXR95838

1826. MAR08595
   limonene [cytosol] ⇌ limonene [extracellular]
   MetaNetX MNXR101070

1827. MAR08597
   (-)-trans-carveol [cytosol] ⇌ (-)-trans-carveol [extracellular]
   MetaNetX MNXR96457

1828. MAR08599
   perillyl alcohol [cytosol] → perillyl alcohol [extracellular]
   MetaNetX MNXR102496 Closed in the default model.

1829. MAR08600
   (+)-alpha-pinene [cytosol] → (+)-alpha-pinene [extracellular]
   MetaNetX MNXR95896 Closed in the default model.

1830. MAR08602
   alpha-pinene-oxide [cytosol] → alpha-pinene-oxide [extracellular]
   MetaNetX MNXR95884 Closed in the default model.

1831. MAR08612
   aquacob(III)alamin [extracellular] → aquacob(III)alamin [cytosol]
   MetaNetX MNXR95905

1832. MAR08636
   cytosine [cytosol] ⇌ cytosine [extracellular]
   Genes: SLC29A2
   MetaNetX MNXR96930

1833. MAR08678
   cortisol [cytosol] ⇌ cortisol [extracellular]
   MetaNetX MNXR96917

1834. MAR08679
   corticosterone [cytosol] ⇌ corticosterone [extracellular]
   MetaNetX MNXR96918

1835. MAR08686
   3-mercaptolactate-cysteine-disulfide [cytosol] → 3-mercaptolactate-cysteine-disulfide [extracellular]
   MetaNetX MNXR101467 Closed in the default model.

1836. MAR08696
   beta-carotene [cytosol] ⇌ beta-carotene [extracellular]
   MetaNetX MNXR96452

1837. MAR08723
   dopamine-3-O-sulfate [cytosol] → dopamine-3-O-sulfate [extracellular]

1838. MAR08732
   3 Na+ [extracellular] + selenate [extracellular] → 3 Na+ [cytosol] + selenate [cytosol]
   Genes: SLC13A1
   MetaNetX MNXR104326 Closed in the default model.

1839. MAR08760
   D-tagatose [extracellular] → D-tagatose [cytosol] Closed in the default model.

1840. MAR08797
   phenylacetylglutamine [cytosol] ⇌ phenylacetylglutamine [extracellular]
   MetaNetX MNXR102621

1841. MAR08846
   dehydroascorbic acid [cytosol] → dehydroascorbic acid [extracellular]
   Genes: SLC2A3 or SLC2A1 or SLC2A4
   MetaNetX MNXR97377 Closed in the default model.

1842. MAR08849
   3,5,3-triiodothyronine-4-sulfate [cytosol] → 3,5,3-triiodothyronine-4-sulfate [extracellular]
   MetaNetX MNXR104936 Closed in the default model.

1843. MAR08850
   ATP [cytosol] + H2O [cytosol] + testosterone glucuronide [cytosol] → ADP [cytosol] + H+ [cytosol] + Pi [cytosol] + testosterone glucuronide [extracellular]
   Genes: ABCC1
   MetaNetX MNXR104955 Closed in the default model.

1844. MAR08852
   testosterone [cytosol] ⇌ testosterone [extracellular]
   MetaNetX MNXR104959

1845. MAR08853
   3 Na+ [extracellular] + thiosulfate [extracellular] → 3 Na+ [cytosol] + thiosulfate [cytosol]
   Genes: SLC13A1
   MetaNetX MNXR104967 Closed in the default model.

1846. MAR08854
   thromboxane A2 [cytosol] ⇌ thromboxane A2 [extracellular]
   MetaNetX MNXR104980

1847. MAR08861
   H2O [cytosol] + urea [cytosol] → H2O [extracellular] + urea [extracellular]
   Genes: SLC14A2 or SLC14A1
   MetaNetX MNXR105156 Closed in the default model.

1848. MAR08863
   12-hydroxydodecanoic acid [cytosol] → 12-hydroxydodecanoic acid [extracellular]
   MetaNetX MNXR105219 Closed in the default model.

1849. MAR08864
   14-hydroxytetradecanoic acid [cytosol] → 14-hydroxytetradecanoic acid [extracellular]
   MetaNetX MNXR105222 Closed in the default model.

1850. MAR08865
   16-hydroxyhexadecanoic acid [cytosol] → 16-hydroxyhexadecanoic acid [extracellular]
   MetaNetX MNXR105220 Closed in the default model.

1851. MAR08866
   19-hydroxytestosterone [cytosol] → 19-hydroxytestosterone [extracellular]
   MetaNetX MNXR105221 Closed in the default model.

1852. MAR08869
   aflatoxin B1-exo-8,9-epoxide [cytosol] → aflatoxin B1-exo-8,9-epoxide [extracellular]
   MetaNetX MNXR97869 Closed in the default model.

1853. MAR08870
   estradiol-17beta [cytosol] ⇌ estradiol-17beta [extracellular]
   MetaNetX MNXR97956

1854. MAR08873
   IV3NeuAc,III3Fuc-nLc4Cer [cytosol] → IV3NeuAc,III3Fuc-nLc4Cer [extracellular]
   MetaNetX MNXR99684 Closed in the default model.

1855. MAR08878
   globoside [cytosol] ⇌ globoside [extracellular]
   MetaNetX MNXR100060

1856. MAR08881
   GD1beta [cytosol] → GD1beta [extracellular]
   MetaNetX MNXR100081 Closed in the default model.

1857. MAR08883
   GD1c [cytosol] ⇌ GD1c [extracellular]
   MetaNetX MNXR100084

1858. MAR08889
   betaine [extracellular] + 2 Na+ [extracellular] → betaine [cytosol] + 2 Na+ [cytosol]
   Genes: SLC6A12 Closed in the default model.

1859. MAR08892, EC 3.6.3.10
   ATP [cytosol] + H2O [cytosol] + K+ [extracellular] → ADP [cytosol] + H+ [cytosol] + K+ [cytosol] + Pi [cytosol]
   Genes: (ATP4A and ATP4B) or (ATP12A and ATP4B)
   MetaNetX MNXR100657 Closed in the default model.

1860. MAR08893
   glycerate [cytosol] → glycerate [extracellular]

1861. MAR08896
   GP1calpha [cytosol] ⇌ GP1calpha [extracellular]
   MetaNetX MNXR100394

1862. MAR08898
   GP1c [cytosol] → GP1c [extracellular]
   MetaNetX MNXR100396 Closed in the default model.

1863. MAR08899
   GQ1balpha [cytosol] → GQ1balpha [extracellular]
   MetaNetX MNXR100424 Closed in the default model.

1864. MAR08901
   GQ1b [cytosol] ⇌ GQ1b [extracellular]
   MetaNetX MNXR100426

1865. MAR08903
   GT1a [cytosol] ⇌ GT1a [extracellular]
   MetaNetX MNXR100439

1866. MAR08905
   4-hydroxy-17beta-estradiol [cytosol] → 4-hydroxy-17beta-estradiol [extracellular]
   MetaNetX MNXR100610 Closed in the default model.

1867. MAR08907
   4-hydroxyphenylacetate [cytosol] ⇌ 4-hydroxyphenylacetate [extracellular]
   Rhea 33178, 33175; MetaNetX MNXR95054

1868. MAR08913
   lactose [Golgi apparatus] → lactose [cytosol]
   MetaNetX MNXR101027 Closed in the default model.

1869. MAR08763
   lactose [cytosol] → lactose [lysosome]
   MetaNetX MNXR101027 Closed in the default model.

1870. MAR08925
   Na+ [extracellular] + NH3 [cytosol] → Na+ [cytosol] + NH3 [extracellular]
   Genes: SLC9A3 or SLC9A1 or SLC9A2
   MetaNetX MNXR101916

1871. MAR08927
   (1R,2S)-naphthalene 1,2-oxide [cytosol] → (1R,2S)-naphthalene 1,2-oxide [extracellular]
   MetaNetX MNXR102194 Closed in the default model.

1872. MAR08931
   progesterone [cytosol] ⇌ progesterone [extracellular]
   MetaNetX MNXR103168

1873. MAR09173
   XTP [cytosol] ⇌ XTP [extracellular]

1874. MAR09175
   itaconate [cytosol] → itaconate [extracellular] Closed in the default model.

1875. MAR09176
   estriol [cytosol] → estriol [extracellular] Closed in the default model.

1876. MAR09182
   D-arginine [cytosol] ⇌ D-arginine [extracellular]

1877. MAR09183
   ADP-glucose [cytosol] ⇌ ADP-glucose [extracellular]

1878. MAR09184
   ADP-mannose [cytosol] ⇌ ADP-mannose [extracellular]

1879. MAR09185
   D-ribulose [cytosol] → D-ribulose [extracellular] Closed in the default model.

1880. MAR09187
   glucose-1,6-bisphosphate [cytosol] ⇌ glucose-1,6-bisphosphate [extracellular]

1881. MAR09188
   hyodeoxycholate [cytosol] → hyodeoxycholate [extracellular] Closed in the default model.

1882. MAR09189
   glycodeoxycholate [cytosol] → glycodeoxycholate [extracellular] Closed in the default model.

1883. MAR09192
   adrenaline [cytosol] → adrenaline [extracellular]
   Genes: SLC22A2 or SLC29A4 or SLC22A1 Closed in the default model.

1884. MAR09193
   agmatine [cytosol] → agmatine [extracellular]
   Genes: SLC22A2 Closed in the default model.

1885. MAR09608
   lipoic acid [extracellular] + 2 Na+ [extracellular] → lipoic acid [cytosol] + 2 Na+ [cytosol]
   Genes: SLC5A6

1886. MAR09610
   Na+ [extracellular] + succinate [extracellular] → Na+ [cytosol] + succinate [cytosol]
   Genes: SLC13A2

1887. MAR09618
   1-methylnicotinamide [cytosol] → 1-methylnicotinamide [extracellular]
   Genes: SLC22A2 or SLC22A1 Closed in the default model.

1888. MAR09636
   L-iduronic acid [cytosol] → L-iduronic acid [extracellular]

1889. MAR09638
   4-aminobutanal [cytosol] ⇌ 4-aminobutanal [extracellular]

1890. MAR09639
   alloxan [cytosol] → alloxan [extracellular] Closed in the default model.

1891. MAR09641
   sphingosine [cytosol] ⇌ sphingosine [extracellular]

1892. MAR09642
   ADP-ribose-2-phosphate [cytosol] → ADP-ribose-2-phosphate [extracellular] Closed in the default model.

1893. MAR09643
   G00040 [cytosol] → G00040 [extracellular] Closed in the default model.

1894. MAR09644
   G00079 [cytosol] → G00079 [extracellular] Closed in the default model.

1895. MAR09645
   G00082 [cytosol] → G00082 [extracellular] Closed in the default model.

1896. MAR09647
   V3(NeuAc)2-Gb5Cer [cytosol] → V3(NeuAc)2-Gb5Cer [extracellular] Closed in the default model.

1897. MAR09651
   G00086 [cytosol] → G00086 [extracellular] Closed in the default model.

1898. MAR09652
   homovanillate [cytosol] → homovanillate [extracellular] Closed in the default model.

1899. MAR09656
   4-hydroxyretinoic acid [cytosol] → 4-hydroxyretinoic acid [extracellular] Closed in the default model.

1900. MAR09657
   3-deoxy-D-glycero-D-galacto-2-nonulosonic acid [cytosol] ⇌ 3-deoxy-D-glycero-D-galacto-2-nonulosonic acid [extracellular]

1901. MAR09659
   eumelanin [cytosol] → eumelanin [extracellular] Closed in the default model.

1902. MAR09720
   dolichol [cytosol] → dolichol [extracellular] Closed in the default model.

1903. MAR09728
   glycogen [cytosol] ⇌ glycogen [extracellular]

1904. MAR04312
   D-glucitol [cytosol] ⇌ D-glucitol [extracellular]
   Genes: ARCN1 or COPE or COPA or COPB1 or COPG2 or COPG1 or COPB2

1905. MAR08430
   creatine-phosphate [mitochondria] → creatine-phosphate [cytosol]
   MetaNetX MNXR102417 Closed in the default model.

1906. Transport of Creatine Phosphate, Extracellular (Assumed Diffusion)
   creatine-phosphate [cytosol] ⇌ creatine-phosphate [extracellular]

1907. MAR08070
   (S)-3-sulfolactate [mitochondria] → (S)-3-sulfolactate [cytosol]

1908. MAR08071
   (S)-3-sulfolactate [cytosol] → (S)-3-sulfolactate [extracellular]
   MetaNetX MNXR104441

1909. MAR09015
   SAM [cytosol] → SAM [mitochondria]
   Genes: SLC25A26
   Evidence: PMID 14674884 Closed in the default model.

1910. MAR09019
   CDP [cytosol] → CDP [mitochondria] Closed in the default model.

1911. MAR00166
   pentanoyl-CoA [cytosol] ⇌ pentanoyl-CoA [mitochondria]

1912. MAR00172
   heptanoyl-CoA [cytosol] → heptanoyl-CoA [mitochondria] Closed in the default model.

1913. MAR00175
   octanoyl-CoA [cytosol] → octanoyl-CoA [mitochondria] Closed in the default model.

1914. MAR00178
   nonanoyl-CoA [cytosol] → nonanoyl-CoA [mitochondria] Closed in the default model.

1915. MAR00182
   decanoyl-CoA [cytosol] ⇌ decanoyl-CoA [mitochondria]

1916. MAR00185
   undecanoyl-CoA [cytosol] → undecanoyl-CoA [mitochondria] Closed in the default model.

1917. MAR00578
   acyl-CoA pool [cytosol] → acyl-CoA pool [mitochondria]
   Evidence: PMID 1550861

1918. MAR00587
   CL pool [cytosol] → CL pool [mitochondria] Closed in the default model.

1919. MAR00962
   5(S)-HPETE [cytosol] ⇌ 5(S)-HPETE [mitochondria]

1920. MAR01145
   5-oxo-6-trans-LTB4 [cytosol] ⇌ 5-oxo-6-trans-LTB4 [mitochondria]

1921. MAR01173
   3-oxo-10(R)-hydroxy-octadeca-(6E,8E,12Z)-trienoate [cytosol] ⇌ 3-oxo-10(R)-hydroxy-octadeca-(6E,8E,12Z)-trienoate [mitochondria]

1922. MAR01187
   5-oxo-(6E)-12-epi-LTB4 [cytosol] ⇌ 5-oxo-(6E)-12-epi-LTB4 [mitochondria]

1923. MAR01215
   3-oxo-10(S)-hydroxy-octadeca-(6E,8E,12Z)-trienoate [cytosol] ⇌ 3-oxo-10(S)-hydroxy-octadeca-(6E,8E,12Z)-trienoate [mitochondria]

1924. MAR01243
   20-COOH-10,11-dihydro-LTB4 [cytosol] ⇌ 20-COOH-10,11-dihydro-LTB4 [mitochondria]

1925. MAR01267
   10,11-dihydro-LTB4-CoA [cytosol] → 10,11-dihydro-LTB4-CoA [mitochondria] Closed in the default model.

1926. MAR01284
   10,11-dihydro-12-epi-LTB4 [cytosol] ⇌ 10,11-dihydro-12-epi-LTB4 [mitochondria]

1927. MAR01572
   HMG-CoA [cytosol] → HMG-CoA [mitochondria]
   MetaNetX MNXR100661 Closed in the default model.

1928. MAR01602
   5beta-cholestan-3alpha,7alpha,12alpha-triol [cytosol] → 5beta-cholestan-3alpha,7alpha,12alpha-triol [mitochondria]
   Evidence: PMID 12543708
   MetaNetX MNXR105242, MNXR125293 Closed in the default model.

1929. MAR01925
   cholesterol-STAR [cytosol] → cholesterol-STAR [mitochondria] Closed in the default model.

1930. MAR01930
   isocaproic-aldehyde [mitochondria] → isocaproic-aldehyde [cytosol]
   MetaNetX MNXR125315

1931. MAR08100
   isocaproic-aldehyde [cytosol] ⇌ isocaproic-aldehyde [extracellular]
   MetaNetX MNXR95036

1932. MAR01936
   pregnenolone [cytosol] ⇌ pregnenolone [mitochondria]
   MetaNetX MNXR103167

1933. MAR01994
   11-deoxycortisol [cytosol] → 11-deoxycortisol [mitochondria]
   Evidence: PMID 15583024
   MetaNetX MNXR125313 Closed in the default model.

1934. MAR01997
   cortisol [cytosol] ⇌ cortisol [mitochondria]
   MetaNetX MNXR125314

1935. MAR02008
   11-deoxycorticosterone [cytosol] → 11-deoxycorticosterone [mitochondria]
   Evidence: PMID 15583024
   MetaNetX MNXR125312

1936. MAR02012
   aldosterone [mitochondria] → aldosterone [cytosol]

1937. MAR02013
   aldosterone [cytosol] ⇌ aldosterone [extracellular]

1938. MAR02065
   estrone-2,3-quinone [cytosol] → estrone-2,3-quinone [mitochondria] Closed in the default model.

1939. MAR02080
   estrone-3,4-quinone [cytosol] → estrone-3,4-quinone [mitochondria] Closed in the default model.

1940. MAR02094
   17beta-estradiol-3,4-quinone [cytosol] + H+ [inner mitochondria] → 17beta-estradiol-3,4-quinone [mitochondria] + H+ [mitochondria] Closed in the default model.

1941. MAR02105
   17beta-estradiol-2,3-quinone [cytosol] → 17beta-estradiol-2,3-quinone [mitochondria] Closed in the default model.

1942. MAR03762
   2-methyl-3-oxopropanoate [cytosol] → 2-methyl-3-oxopropanoate [mitochondria] Closed in the default model.

1943. MAR03789
   methylmalonate [cytosol] ⇌ methylmalonate [mitochondria]

1944. MAR03818
   L-glutamate 5-semialdehyde [cytosol] → L-glutamate 5-semialdehyde [mitochondria] Closed in the default model.

1945. MAR03946
   H2O2 [cytosol] → H2O2 [mitochondria]
   MetaNetX MNXR98640 Closed in the default model.

1946. MAR03954
   aminoacetone [mitochondria] → aminoacetone [cytosol]
   MetaNetX MNXR95150

1947. Assumed Passive Diffusion into Extracellular Space
   aminoacetone [extracellular] ⇌ aminoacetone [cytosol]

1948. MAR04205
   thiamin-PP [cytosol] + H+ [inner mitochondria] → H+ [mitochondria] + thiamin-PP [mitochondria] Closed in the default model.

1949. MAR04266
   nicotinamide D-ribonucleotide [cytosol] → nicotinamide D-ribonucleotide [mitochondria] Closed in the default model.

1950. MAR04684
   phenylacetaldehyde [cytosol] + H+ [inner mitochondria] → H+ [mitochondria] + phenylacetaldehyde [mitochondria] Closed in the default model.

1951. MAR04720
   pantetheine [cytosol] → pantetheine [mitochondria]
   MetaNetX MNXR105410 Closed in the default model.

1952. MAR04729
   N-pantothenoylcysteine [cytosol] ⇌ N-pantothenoylcysteine [mitochondria]
   MetaNetX MNXR105422

1953. MAR04738
   2-aminoadipate 6-semialdehyde [cytosol] + L-2-aminoadipate [mitochondria] → 2-aminoadipate 6-semialdehyde [mitochondria] + L-2-aminoadipate [cytosol]
   MetaNetX MNXR106331 Closed in the default model.

1954. MAR04754
   protoporphyrinogen IX [cytosol] → protoporphyrinogen IX [mitochondria]
   Genes: ABCB6
   MetaNetX MNXR103127 Closed in the default model.

1955. MAR04756
   protoporphyrin [cytosol] ⇌ protoporphyrin [mitochondria]
   Genes: ABCB6

1956. MAR04760
   heme [cytosol] ⇌ heme [mitochondria]
   Genes: ABCB6
   Evidence: PMID 17785948
   MetaNetX MNXR102625

1957. MAR04843
   GDP [cytosol] + GTP [mitochondria] → GDP [mitochondria] + GTP [cytosol]
   Genes: ALDH3A1 or ALDH3B2 or ALDH1A3
   Evidence: PMID 11078702
   MetaNetX MNXR105390 Closed in the default model.

1958. MAR04850
   dUMP [mitochondria] → dUMP [cytosol]
   Evidence: PMID 12657464, 14519855, 16194150
   MetaNetX MNXR97813

1959. MAR07859
   dUMP [cytosol] ⇌ dUMP [nucleus]
   MetaNetX MNXR97813

1960. MAR04870
   malonate [cytosol] + Pi [mitochondria] → malonate [mitochondria] + Pi [cytosol]
   Genes: SLC25A10
   Evidence: PMID 14598172, 10585886, 4424886, 4441366, 5099217, 8329439
   MetaNetX MNXR105397 Closed in the default model.

1961. MAR04871
   malonate [cytosol] + sulfate [mitochondria] → malonate [mitochondria] + sulfate [cytosol]
   Genes: SLC25A10
   Evidence: PMID 14598172, 10585886, 4424886, 4441366, 5099217, 8329439
   MetaNetX MNXR105398 Closed in the default model.

1962. MAR04872
   malonate [cytosol] + sulfite [mitochondria] → malonate [mitochondria] + sulfite [cytosol]
   Genes: SLC25A10
   Evidence: PMID 14598172, 10585886, 4424886, 4441366, 5099217, 8329439
   MetaNetX MNXR105399 Closed in the default model.

1963. MAR04874
   NH3 [cytosol] → NH3 [mitochondria]
   Evidence: PMID 3888072
   MetaNetX MNXR101950 Closed in the default model.

1964. MAR04888
   H2O [cytosol] → H2O [mitochondria]
   Genes: AQP8
   Evidence: PMID 3888072, 4684694
   Rhea 29670, 29667; MetaNetX MNXR98641 Closed in the default model.

1965. MAR04898
   O2 [cytosol] ⇌ O2 [mitochondria]
   MetaNetX MNXR102090

1966. MAR04905
   ATP [cytosol] + Pi [mitochondria] → ATP [mitochondria] + Pi [cytosol]
   Evidence: PMID 8132483
   MetaNetX MNXR105401

1967. MAR04914
   CoA [cytosol] → CoA [mitochondria]
   Genes: SLC25A16 or SLC25A42
   Evidence: PMID 14598172, 19429682
   MetaNetX MNXR96815 Closed in the default model.

1968. MAR04922
   CO2 [cytosol] ⇌ CO2 [mitochondria]
   Evidence: PMID 3888072, 911815
   MetaNetX MNXR96810

1969. MAR04951
   urea [cytosol] → urea [mitochondria]
   Genes: AQP9
   Evidence: PMID 10505683, 10747366, 11546670, 12571750, 12856182, 8514890, 9124577
   Rhea 32802, 32799; MetaNetX MNXR105156 Closed in the default model.

1970. MAR04979
   thymine [cytosol] → thymine [mitochondria]
   Evidence: PMID 12838422, 168203, 3728675, 8438778, 12006583, 14747464, 16595656, 17187757, 17279066, 6778226, 7479738, 7419607, 1260500
   MetaNetX MNXR104853 Closed in the default model.

1971. MAR04998
   dGMP [mitochondria] → dGMP [cytosol]
   MetaNetX MNXR97322

1972. MAR05014
   dihydrothymine [mitochondria] → dihydrothymine [cytosol]
   Evidence: PMID 1260500
   MetaNetX MNXR105411 Closed in the default model.

1973. Transport of 5, 6-Dihydrothymine, Sodium Symport, EC 3.1.1.4
   dihydrothymine [cytosol] + Na+ [cytosol] → Na+ [extracellular] + dihydrothymine [extracellular] Closed in the default model.

1974. Transport of 5, 6-Dihydrothymine, Diffusion, EC 3.1.1.4
   dihydrothymine [cytosol] → dihydrothymine [extracellular] Closed in the default model.

1975. MAR05022
   NH4+ [cytosol] → NH4+ [mitochondria]
   Genes: RHAG or RHBG or RHCG
   Rhea 28750, 28747; MetaNetX MNXR101950 Closed in the default model.

1976. MAR05036
   guanosine [mitochondria] → guanosine [cytosol]
   Genes: SLC29A1
   Evidence: PMID 12838422, 12006583, 14747464, 16595656, 17187757, 17279066, 7479738
   MetaNetX MNXR100433

1977. MAR05037
   guanosine [cytosol] → guanosine [extracellular]
   Genes: SLC29A1 or SLC29A2
   Evidence: PMID 12838422, 12006583, 14747464, 16595656, 17187757, 17279066, 7479738
   MetaNetX MNXR100433 Closed in the default model.

1978. MAR05129
   guanosine [extracellular] + Na+ [extracellular] → guanosine [cytosol] + Na+ [cytosol]
   Genes: SLC28A2 or SLC28A3
   Evidence: PMID 12856181, 10772724
   MetaNetX MNXR100435 Closed in the default model.

1979. MAR07729
   guanosine [cytosol] → guanosine [lysosome]
   Genes: SLC29A3
   MetaNetX MNXR100433 Closed in the default model.

1980. Guanosine Transport in via Proton Symport Reversible
   guanosine [extracellular] + H+ [extracellular] ⇌ guanosine [cytosol] + H+ [cytosol]
   Genes: SLC28A3
   Rhea 29586, 29583; MetaNetX MNXR100434

1981. MAR06360
   guanosine [extracellular] + 2 Na+ [extracellular] → guanosine [cytosol] + 2 Na+ [cytosol]
   Genes: SLC28A3
   Evidence: PMID 12856181
   MetaNetX MNXR100436 Closed in the default model.

1982. MAR05043
   Pi [cytosol] + H+ [inner mitochondria] → H+ [mitochondria] + Pi [mitochondria]
   Genes: SLC25A3
   Evidence: PMID 14598172, 18406340, 2670944, 8132483
   MetaNetX MNXR102872

1983. MAR05222
   mitoApo-[ACP] [cytosol] → mitoApo-[ACP] [mitochondria] Closed in the default model.

1984. MAR05225
   STAR [mitochondria] → STAR [cytosol] Closed in the default model.

1985. MAR05224
   STAR [cytosol] → STAR [lysosome] Closed in the default model.

1986. MAR05304
   dTMP [cytosol] ⇌ dTMP [mitochondria]
   Evidence: PMID 17124168
   MetaNetX MNXR97806

1987. MAR05361
   propanoyl-CoA [cytosol] → propanoyl-CoA [mitochondria]
   MetaNetX MNXR103102 Closed in the default model.

1988. MAR06328
   ADP [cytosol] + ATP [mitochondria] ⇌ ADP [mitochondria] + ATP [cytosol]
   Genes: SLC25A5 or SLC25A4 or SLC25A6
   Evidence: PMID 1459, 18406340, 8132483, 14598172
   Rhea 35002, 34999; KEGG R00124; MetaNetX MNXR96123

1989. MAR06338
   ATP [mitochondria] + dATP [cytosol] → ATP [cytosol] + dATP [mitochondria]
   Genes: SLC25A19
   Evidence: PMID 14598172
   MetaNetX MNXR97645

1990. MAR06339
   ATP [mitochondria] + dGTP [cytosol] → ATP [cytosol] + dGTP [mitochondria]
   Genes: SLC25A19
   Evidence: PMID 14598172
   MetaNetX MNXR97670

1991. MAR06340
   ATP [mitochondria] + dUTP [cytosol] → ATP [cytosol] + dUTP [mitochondria]
   Genes: SLC25A19
   Evidence: PMID 14598172
   MetaNetX MNXR97656

1992. MAR06341
   ADP [mitochondria] + dATP [cytosol] → ADP [cytosol] + dATP [mitochondria]
   Genes: SLC25A19
   Evidence: PMID 14598172
   MetaNetX MNXR97638

1993. MAR06342
   ADP [mitochondria] + dGTP [cytosol] → ADP [cytosol] + dGTP [mitochondria]
   Genes: SLC25A19
   Evidence: PMID 14598172
   MetaNetX MNXR97671

1994. MAR06343
   ADP [mitochondria] + dUTP [cytosol] → ADP [cytosol] + dUTP [mitochondria]
   Genes: SLC25A19
   Evidence: PMID 14598172
   MetaNetX MNXR97655

1995. MAR06438
   3-carboxy-alpha-chromanol [cytosol] ⇌ 3-carboxy-alpha-chromanol [mitochondria]

1996. MAR06454
   gamma-carboxyethyl-hydroxychroman [mitochondria] → gamma-carboxyethyl-hydroxychroman [cytosol]

1997. MAR06469
   13-carboxy-gamma-tocopherol [cytosol] → 13-carboxy-gamma-tocopherol [mitochondria]

1998. MAR06513
   FAD [mitochondria] + FADH2 [cytosol] → FAD [cytosol] + FADH2 [mitochondria]
   MetaNetX MNXR105454 Closed in the default model.

1999. MAR06517
   hydrogen-cyanide [cytosol] ⇌ hydrogen-cyanide [mitochondria]
   MetaNetX MNXR96957

2000. MAR06890
   4-hydroxybenzoate [cytosol] ⇌ 4-hydroxybenzoate [mitochondria]

2001. MAR06902
   all-trans-decaprenyl-diphosphate [cytosol] ⇌ all-trans-decaprenyl-diphosphate [mitochondria]

2002. MAR07638
   H+ [cytosol] → H+ [mitochondria]
   Genes: SLC25A14 or UCP1 or SLC25A27 or UCP3 or UCP2
   MetaNetX MNXR100765 Closed in the default model.

2003. MAR07708
   glyoxalate [cytosol] → glyoxalate [mitochondria]
   MetaNetX MNXR100306 Closed in the default model.

2004. MAR07757
   succinyl-CoA [cytosol] + H+ [inner mitochondria] → H+ [mitochondria] + succinyl-CoA [mitochondria]
   Genes: DBI

2005. MAR07769
   SAH [cytosol] + SAM [mitochondria] ⇌ SAH [mitochondria] + SAM [cytosol]
   Genes: SLC25A26
   Evidence: PMID 14674884
   MetaNetX MNXR95811

2006. MAR07833
   ATP [mitochondria] + dTTP [cytosol] → ATP [cytosol] + dTTP [mitochondria]
   Genes: SLC25A19
   MetaNetX MNXR97657

2007. MAR07834
   ADP [mitochondria] + dTTP [cytosol] → ADP [cytosol] + dTTP [mitochondria]
   Genes: SLC25A19
   MetaNetX MNXR97658

2008. MAR07845
   ADP [mitochondria] + dCTP [cytosol] → ADP [cytosol] + dCTP [mitochondria]
   Genes: SLC25A19
   MetaNetX MNXR97668

2009. MAR07846
   ATP [mitochondria] + dCTP [cytosol] → ATP [cytosol] + dCTP [mitochondria]
   Genes: SLC25A19
   MetaNetX MNXR97669

2010. MAR07914
   10-formyl-THF-glu(5) [mitochondria] → 10-formyl-THF-glu(5) [cytosol]
   MetaNetX MNXR94668 Closed in the default model.

2011. MAR07915
   10-formyl-THF-glu(5) [cytosol] → 10-formyl-THF-glu(5) [lysosome]
   MetaNetX MNXR94668 Closed in the default model.

2012. MAR07917
   10-formyl-THF-glu(6) [mitochondria] → 10-formyl-THF-glu(6) [cytosol]
   MetaNetX MNXR94669 Closed in the default model.

2013. MAR07918
   10-formyl-THF-glu(6) [cytosol] → 10-formyl-THF-glu(6) [lysosome]
   MetaNetX MNXR94669 Closed in the default model.

2014. MAR07923
   10-formyl-THF-glu(7) [mitochondria] → 10-formyl-THF-glu(7) [cytosol]
   MetaNetX MNXR94670 Closed in the default model.

2015. MAR07924
   10-formyl-THF-glu(7) [cytosol] → 10-formyl-THF-glu(7) [lysosome]
   MetaNetX MNXR94670

2016. MAR07995
   vitamin D2 [cytosol] ⇌ vitamin D2 [mitochondria]
   MetaNetX MNXR105201

2017. MAR07998
   25-hydroxyvitamin D2 [cytosol] ⇌ 25-hydroxyvitamin D2 [mitochondria]

2018. MAR08000
   (24R)-24,25-dihydroxycalciol [mitochondria] → (24R)-24,25-dihydroxycalciol [cytosol] Closed in the default model.

2019. MAR08007
   (24R)-24,25-dihydroxycalciol [cytosol] → (24R)-24,25-dihydroxycalciol [extracellular] Closed in the default model.

2020. MAR08001
   24R,25-dihyoxyvitamin D2 [mitochondria] → 24R,25-dihyoxyvitamin D2 [cytosol]

2021. MAR08002
   24R,25-dihyoxyvitamin D2 [cytosol] → 24R,25-dihyoxyvitamin D2 [extracellular]

2022. MAR08009
   calcidiol [cytosol] ⇌ calcidiol [mitochondria]

2023. MAR08089
   L-3-amino-isobutanoate [mitochondria] → L-3-amino-isobutanoate [cytosol]
   Genes: ABAT

2024. MAR08090
   L-3-amino-isobutanoate [cytosol] → L-3-amino-isobutanoate [extracellular]
   MetaNetX MNXR94853 Closed in the default model.

2025. 3-Amino-Isobutyrate Transport, Sodium Symport
   L-3-amino-isobutanoate [extracellular] + 2 Na+ [extracellular] → L-3-amino-isobutanoate [cytosol] + 2 Na+ [cytosol]
   Evidence: PMID 21501141, 15058382, 18195088 Closed in the default model.

2026. 3-Amino-Isobutyrate Transport, Proton Symport
   H+ [extracellular] + L-3-amino-isobutanoate [extracellular] ⇌ H+ [cytosol] + L-3-amino-isobutanoate [cytosol]
   Evidence: PMID 21501141, 15058382, 18195088

2027. MAR08120
   pentaglutamyl-folate(THF) [mitochondria] → pentaglutamyl-folate(THF) [cytosol]
   MetaNetX MNXR95093 Closed in the default model.

2028. MAR08119
   pentaglutamyl-folate(THF) [cytosol] → pentaglutamyl-folate(THF) [lysosome]
   MetaNetX MNXR95093 Closed in the default model.

2029. MAR08122
   hexaglutamyl-folate(DHF) [mitochondria] → hexaglutamyl-folate(DHF) [cytosol]
   MetaNetX MNXR95096 Closed in the default model.

2030. MAR08121
   hexaglutamyl-folate(DHF) [cytosol] → hexaglutamyl-folate(DHF) [lysosome]
   MetaNetX MNXR95096 Closed in the default model.

2031. MAR08124
   hexaglutamyl-folate(THF) [mitochondria] → hexaglutamyl-folate(THF) [cytosol]
   MetaNetX MNXR95105 Closed in the default model.

2032. MAR08123
   hexaglutamyl-folate(THF) [cytosol] → hexaglutamyl-folate(THF) [lysosome]
   MetaNetX MNXR95105 Closed in the default model.

2033. MAR08126
   heptaglutamyl-folate(DHF) [mitochondria] → heptaglutamyl-folate(DHF) [cytosol]
   MetaNetX MNXR95109

2034. MAR08125
   heptaglutamyl-folate(DHF) [cytosol] → heptaglutamyl-folate(DHF) [lysosome]
   MetaNetX MNXR95109

2035. MAR08128
   heptaglutamyl-folate(THF) [mitochondria] → heptaglutamyl-folate(THF) [cytosol]
   MetaNetX MNXR95112

2036. MAR08127
   heptaglutamyl-folate(THF) [cytosol] → heptaglutamyl-folate(THF) [lysosome]
   MetaNetX MNXR95112

2037. MAR08356
   acetaldehyde [cytosol] → acetaldehyde [mitochondria]
   MetaNetX MNXR95212 Closed in the default model.

2038. MAR08411
   O2- [cytosol] ⇌ O2- [mitochondria]
   MetaNetX MNXR102089

2039. MAR08505
   lactaldehyde [cytosol] → lactaldehyde [mitochondria] Closed in the default model.

2040. MAR08510
   (R)-S-lactoylglutathione [cytosol] ⇌ (R)-S-lactoylglutathione [mitochondria]

2041. MAR08562
   indole-3-acetaldehyde [cytosol] → indole-3-acetaldehyde [mitochondria] Closed in the default model.

2042. MAR08614
   cob(II)alamin [cytosol] → cob(II)alamin [mitochondria]
   Genes: MMAA
   MetaNetX MNXR96476

2043. MAR08627
   N-acetyl-L-aspartate [mitochondria] → N-acetyl-L-aspartate [cytosol]
   MetaNetX MNXR101807 Closed in the default model.

2044. Transport of N-Acetyl-L-Aspartate
   3 Na+ [cytosol] + N-acetyl-L-aspartate [cytosol] → 3 Na+ [extracellular] + N-acetyl-L-aspartate [extracellular]
   Evidence: PMID 15836629 Closed in the default model.

2045. MAR08680
   corticosterone [cytosol] → corticosterone [mitochondria]
   MetaNetX MNXR96918 Closed in the default model.

2046. MAR08776
   hydroxypyruvate [cytosol] → hydroxypyruvate [mitochondria] Closed in the default model.

2047. MAR08848
   thiocyanate [mitochondria] → thiocyanate [cytosol]
   MetaNetX MNXR104749

2048. MAR06514
   thiocyanate [cytosol] ⇌ thiocyanate [extracellular]

2049. MAR09174
   itaconate [cytosol] → itaconate [mitochondria] Closed in the default model.

2050. MAR09194
   agmatine [cytosol] → agmatine [mitochondria] Closed in the default model.

2051. MAR09675
   glycolate [mitochondria] ⇌ glycolate [cytosol]
   Rhea 29450, 29447

2052. MAR07705
   glycolate [cytosol] → glycolate [peroxisome]
   MetaNetX MNXR100333 Closed in the default model.

2053. Diffusion of Glycolate
   glycolate [cytosol] ⇌ glycolate [extracellular]
   Rhea 29450, 29447; MetaNetX MNXR100333

2054. MAR09676
   indoleacetate [mitochondria] → indoleacetate [cytosol] Closed in the default model.

2055. Transport of Indole-3-Acetate
   indoleacetate [cytosol] ⇌ indoleacetate [extracellular]

2056. MAR09677
   L-1-pyrroline-3-hydroxy-5-carboxylate [mitochondria] ⇌ L-1-pyrroline-3-hydroxy-5-carboxylate [cytosol]

2057. MAR01135
   20-COOH-LTB4 [cytosol] → 20-COOH-LTB4 [peroxisome] Closed in the default model.

2058. MAR01144
   5-oxo-6-trans-LTB4 [cytosol] ⇌ 5-oxo-6-trans-LTB4 [peroxisome]

2059. MAR01172
   3-oxo-10(R)-hydroxy-octadeca-(6E,8E,12Z)-trienoate [cytosol] ⇌ 3-oxo-10(R)-hydroxy-octadeca-(6E,8E,12Z)-trienoate [peroxisome]

2060. MAR01188
   5-oxo-(6E)-12-epi-LTB4 [cytosol] ⇌ 5-oxo-(6E)-12-epi-LTB4 [peroxisome]

2061. MAR01214
   3-oxo-10(S)-hydroxy-octadeca-(6E,8E,12Z)-trienoate [cytosol] ⇌ 3-oxo-10(S)-hydroxy-octadeca-(6E,8E,12Z)-trienoate [peroxisome]

2062. MAR01242
   20-COOH-10,11-dihydro-LTB4 [cytosol] ⇌ 20-COOH-10,11-dihydro-LTB4 [peroxisome]

2063. MAR01268
   10,11-dihydro-LTB4-CoA [cytosol] → 10,11-dihydro-LTB4-CoA [peroxisome] Closed in the default model.

2064. MAR01283
   10,11-dihydro-12-epi-LTB4 [cytosol] ⇌ 10,11-dihydro-12-epi-LTB4 [peroxisome]

2065. MAR01443
   (R)-mevalonate [cytosol] ⇌ (R)-mevalonate [peroxisome]
   Genes: SLC16A1
   Evidence: PMID 17180682
   MetaNetX MNXR105406

2066. MAR02067
   estrone-2,3-quinone [cytosol] → estrone-2,3-quinone [peroxisome] Closed in the default model.

2067. MAR02082
   estrone-3,4-quinone [cytosol] → estrone-3,4-quinone [peroxisome] Closed in the default model.

2068. MAR02093
   17beta-estradiol-3,4-quinone [cytosol] → 17beta-estradiol-3,4-quinone [peroxisome] Closed in the default model.

2069. MAR02104
   17beta-estradiol-2,3-quinone [cytosol] → 17beta-estradiol-2,3-quinone [peroxisome] Closed in the default model.

2070. MAR02407
   (6Z,9Z,12Z,15Z,18Z)-tetracosapentaenoyl-CoA [cytosol] ⇌ (6Z,9Z,12Z,15Z,18Z)-tetracosapentaenoyl-CoA [peroxisome]
   Genes: ABCD1

2071. MAR02509
   (6Z,9Z,12Z,15Z,18Z,21Z)-tetracosahexaenoyl-CoA [cytosol] ⇌ (6Z,9Z,12Z,15Z,18Z,21Z)-tetracosahexaenoyl-CoA [peroxisome]
   Genes: ABCD1

2072. MAR02547
   5-oxo-EPE [cytosol] ⇌ 5-oxo-EPE [peroxisome]

2073. MAR03008
   ATP [cytosol] + H2O [cytosol] + propanoyl-CoA [cytosol] → ADP [cytosol] + H+ [cytosol] + Pi [cytosol] + propanoyl-CoA [peroxisome]
   Genes: IDH3G or PDZD4 or ABCD1 or SLC6A8 or PNCK or DUSP9 or SSR4 or SRPK3 or BCAP31 or PLXNB3 or L1CAM
   Evidence: PMID 18619829
   MetaNetX MNXR106312 Closed in the default model.

2074. MAR05362
   propanoyl-CoA [cytosol] ⇌ propanoyl-CoA [peroxisome]
   MetaNetX MNXR103102

2075. MAR03017
   (13Z)-eicosenoyl-CoA [cytosol] + ATP [cytosol] + H2O [cytosol] → (13Z)-eicosenoyl-CoA [peroxisome] + ADP [cytosol] + H+ [cytosol] + Pi [cytosol]
   Genes: IDH3G or PDZD4 or ABCD1 or SLC6A8 or PNCK or DUSP9 or SSR4 or SRPK3 or BCAP31 or PLXNB3 or L1CAM
   Evidence: PMID 18619829

2076. MAR03018
   tricosanoyl-CoA [cytosol] → tricosanoyl-CoA [peroxisome]
   Genes: ABCD1 Closed in the default model.

2077. MAR03020
   (15Z)-tetracosenoyl-CoA [cytosol] → (15Z)-tetracosenoyl-CoA [peroxisome]
   Genes: ABCD1 Closed in the default model.

2078. MAR03021
   12,15,18,21-tetracosatetraenoyl-CoA [cytosol] → 12,15,18,21-tetracosatetraenoyl-CoA [peroxisome]
   Genes: ABCD1 Closed in the default model.

2079. MAR03022
   hexacosanoyl-CoA [cytosol] ⇌ hexacosanoyl-CoA [peroxisome]
   Genes: ABCD1
   Evidence: PMID 18757502
   MetaNetX MNXR124347

2080. MAR03023
   hexacosenoyl-CoA [cytosol] → hexacosenoyl-CoA [peroxisome]
   Genes: ABCD1

2081. MAR03024
   (9Z,12Z,15Z,18Z,21Z)-tetracosapentaenoyl-CoA [cytosol] → (9Z,12Z,15Z,18Z,21Z)-tetracosapentaenoyl-CoA [peroxisome]
   Genes: ABCD1 Closed in the default model.

2082. MAR03025
   (9Z,12Z,15Z,18Z)-tetracosatetraenoyl-CoA [cytosol] → (9Z,12Z,15Z,18Z)-tetracosatetraenoyl-CoA [peroxisome]
   Genes: ABCD1 Closed in the default model.

2083. MAR03473
   AMP [peroxisome] + ATP [cytosol] → AMP [cytosol] + ATP [peroxisome]
   Genes: SLC25A17
   Evidence: PMID 16756494, 9874197, 12445829, 14598172, 18406340, 9759482
   MetaNetX MNXR96124

2084. MAR03947
   H2O2 [cytosol] → H2O2 [peroxisome]
   MetaNetX MNXR98640 Closed in the default model.

2085. MAR03948
   isopentenyl-pPP [cytosol] ⇌ isopentenyl-pPP [peroxisome]

2086. MAR04469
   hydroxypyruvate [cytosol] → hydroxypyruvate [peroxisome]
   MetaNetX MNXR100702 Closed in the default model.

2087. MAR04890
   H2O [cytosol] → H2O [peroxisome]
   Evidence: PMID 3888072, 4684694
   Rhea 29670, 29667; MetaNetX MNXR98641 Closed in the default model.

2088. MAR04900
   O2 [cytosol] ⇌ O2 [peroxisome]
   MetaNetX MNXR102090

2089. MAR04908
   ADP [cytosol] + ATP [peroxisome] ⇌ ADP [peroxisome] + ATP [cytosol]
   Genes: NME1-NME2 or NME3 or NME4 or NME5 or NME7 or AK9 or NME6 or NME1 or NME2
   Evidence: PMID 1459, 18406340, 8132483, 14598172
   Rhea 35002, 34999; KEGG R00124; MetaNetX MNXR96123

2090. MAR04915
   CoA [cytosol] → CoA [peroxisome]
   Evidence: PMID 14598172
   MetaNetX MNXR96815 Closed in the default model.

2091. MAR04924
   CO2 [cytosol] ⇌ CO2 [peroxisome]
   Evidence: PMID 3888072, 911815
   MetaNetX MNXR96810

2092. MAR04945
   formyl-CoA [cytosol] ⇌ formyl-CoA [peroxisome]
   Evidence: PMID 11300510, 16171773, 18288723, 3768436, 911815

2093. MAR05344
   H+ [cytosol] + Pi [cytosol] → H+ [peroxisome] + Pi [peroxisome]
   Evidence: PMID 8691743
   Rhea 29942, 29939; MetaNetX MNXR102871 Closed in the default model.

2094. MAR05346
   PPi [cytosol] ⇌ PPi [peroxisome]
   Evidence: PMID 3031070, 6253473
   MetaNetX MNXR103112

2095. MAR05453
   Na+ [cytosol] → Na+ [peroxisome]
   MetaNetX MNXR101804 Closed in the default model.

2096. MAR07590
   acylglycerone-phosphate [cytosol] ⇌ acylglycerone-phosphate [peroxisome]
   MetaNetX MNXR95448

2097. MAR07596
   alkyl-glycerone-3-phosphate [cytosol] ⇌ alkyl-glycerone-3-phosphate [peroxisome]
   MetaNetX MNXR95616

2098. MAR07707
   glyoxalate [cytosol] → glyoxalate [peroxisome]
   MetaNetX MNXR100306 Closed in the default model.

2099. MAR07771
   NAD+ [peroxisome] → NAD+ [cytosol]
   MetaNetX MNXR101881 Closed in the default model.

2100. MAR07775
   NADH [cytosol] → NADH [peroxisome]
   MetaNetX MNXR101881 Closed in the default model.

2101. MAR07777
   NADP+ [peroxisome] → NADP+ [cytosol]
   MetaNetX MNXR101896

2102. MAR07779
   NADPH [cytosol] → NADPH [peroxisome]
   MetaNetX MNXR101894

2103. MAR07782
   ADP [cytosol] → ADP [peroxisome]
   MetaNetX MNXR95484 Closed in the default model.

2104. MAR07783
   AMP [cytosol] → AMP [peroxisome]
   MetaNetX MNXR95830 Closed in the default model.

2105. MAR07785
   ATP [cytosol] → ATP [peroxisome]
   MetaNetX MNXR96140 Closed in the default model.

2106. MAR07788
   FADH2 [cytosol] → FADH2 [peroxisome]
   MetaNetX MNXR99212 Closed in the default model.

2107. MAR07790
   FAD [cytosol] → FAD [peroxisome]
   MetaNetX MNXR99217 Closed in the default model.

2108. MAR08020
   1-piperideine-6-carboxylate [cytosol] → 1-piperideine-6-carboxylate [peroxisome]
   MetaNetX MNXR104832 Closed in the default model.

2109. MAR08359
   acetaldehyde [cytosol] ⇌ acetaldehyde [peroxisome]
   MetaNetX MNXR95212

2110. MAR08414
   O2- [cytosol] ⇌ O2- [peroxisome]
   MetaNetX MNXR102089

2111. MAR08754
   hypoxanthine [cytosol] → hypoxanthine [peroxisome]
   MetaNetX MNXR100749 Closed in the default model.

2112. MAR08756
   ethanol [cytosol] ⇌ ethanol [peroxisome]
   Rhea 35270, 35267

2113. MAR08860
   urate [peroxisome] → urate [cytosol]
   MetaNetX MNXR105145 Closed in the default model.

2114. MAR08926
   NH3 [cytosol] ⇌ NH3 [peroxisome]
   MetaNetX MNXR101950

2115. MAR09181
   D-arginine [cytosol] ⇌ D-arginine [peroxisome]

2116. MAR09680
   OAA [peroxisome] ⇌ OAA [cytosol]

2117. Transport of Oxaloacetate, Proton Symport
   H+ [cytosol] + OAA [cytosol] → H+ [extracellular] + OAA [extracellular]
   Evidence: PMID 10722937
   MetaNetX MNXR102100 Closed in the default model.

2118. MAR01090
   acetyl-CoA [cytosol] ⇌ acetyl-CoA [nucleus]
   MetaNetX MNXR95223